Pre-synaptic neuron GSMM (SchroederLabWSU/ecMMU1868-TPS): Steroid metabolism (part 1 of 2)
Organism: Mus musculus
223 reactions and 69 genes.

reaction | equation | compartment | EC | gene rule | PMID
5alpha-Dihydrotestosterone sulfotransferase | 17Beta-Hydroxy-5Alpha-Androstan-3-One + 3'-Phosphoadenylyl Sulfate + 4.61292 prot_P52843 => 5Alpha-Dihydrotestosterone Sulfate + H+ + Adenosine 3,5-Bismonophosphate | cytoplasm | - | Sult2a1 | -
5alpha-Dihydrotestosterone sulfotransferase | 17Beta-Hydroxy-5Alpha-Androstan-3-One + 3'-Phosphoadenylyl Sulfate + 116.612 prot_V9GWV0 => 5Alpha-Dihydrotestosterone Sulfate + H+ + Adenosine 3,5-Bismonophosphate | cytoplasm | - | Sult2a6 | -
5alpha-Dihydrotestosterone sulfotransferase | 17Beta-Hydroxy-5Alpha-Androstan-3-One + 3'-Phosphoadenylyl Sulfate + 4.26369 prot_D3Z6M7 => 5Alpha-Dihydrotestosterone Sulfate + H+ + Adenosine 3,5-Bismonophosphate | cytoplasm | - | Sult2a5 | -
5alpha-Dihydrotestosterone sulfotransferase | 17Beta-Hydroxy-5Alpha-Androstan-3-One + 3'-Phosphoadenylyl Sulfate + 9.24722 prot_D3Z1W5 => 5Alpha-Dihydrotestosterone Sulfate + H+ + Adenosine 3,5-Bismonophosphate | cytoplasm | - | Sult2a3 | -
5alpha-Dihydrotestosterone sulfotransferase | 17Beta-Hydroxy-5Alpha-Androstan-3-One + 3'-Phosphoadenylyl Sulfate + 4.26369 prot_D3Z6M7 => 5Alpha-Dihydrotestosterone Sulfate + H+ + Adenosine 3,5-Bismonophosphate | cytoplasm | - | Sult2a4 | -
5alpha-Dihydrotestosterone sulfotransferase | 17Beta-Hydroxy-5Alpha-Androstan-3-One + 3'-Phosphoadenylyl Sulfate + 12.3781 prot_D3Z2P8 => 5Alpha-Dihydrotestosterone Sulfate + H+ + Adenosine 3,5-Bismonophosphate | cytoplasm | - | Sult1a1 | -
ESTR2r | 16Alpha-Hydroxyestrone [endoplasmic_reticulum] + H+ [endoplasmic_reticulum] + NADH [endoplasmic_reticulum] + 0.912804 prot_standard [cytoplasm] => Estriol [endoplasmic_reticulum] + NAD+ [endoplasmic_reticulum] | several | - | - | -
UDP-glucuronosyltransferase 1-10 precursor, microsomal | Estriol [endoplasmic_reticulum] + 0.0118198 prot_Q91WH2 [cytoplasm] + Uridine-5'-Diphosphate-Glucuronate [endoplasmic_reticulum] => 16-Glucuronide-Estriol [endoplasmic_reticulum] + Uridine Diphosphate [endoplasmic_reticulum] | several | 2.4.1.17 | Ugt2b38 | -
UDP-Glucuronosyltransferase 1-10 Precursor, Microsomal (reversible) | Mono(Glucosyluronic Acid)Bilirubin [endoplasmic_reticulum] + 0.0117232 prot_Q6XL46 [cytoplasm] + Uridine Diphosphate [endoplasmic_reticulum] => Bilirubin [endoplasmic_reticulum] + Uridine-5'-Diphosphate-Glucuronate [endoplasmic_reticulum] | several | - | Ugt1a9 | -
UDP-Glucuronosyltransferase 1-10 Precursor, Microsomal | Bilirubin [endoplasmic_reticulum] + 0.0117232 prot_Q6XL46 [cytoplasm] + Uridine-5'-Diphosphate-Glucuronate [endoplasmic_reticulum] => Mono(Glucosyluronic Acid)Bilirubin [endoplasmic_reticulum] + Uridine Diphosphate [endoplasmic_reticulum] | several | - | Ugt1a9 | -
UDP-Glucuronosyltransferase 1-10 Precursor, Microsomal (reversible) | Mono(Glucosyluronic Acid)Bilirubin [endoplasmic_reticulum] + 0.00440014 prot_D3Z7G0 [cytoplasm] + Uridine Diphosphate [endoplasmic_reticulum] => Bilirubin [endoplasmic_reticulum] + Uridine-5'-Diphosphate-Glucuronate [endoplasmic_reticulum] | several | - | Ugt1a10 | -
UDP-Glucuronosyltransferase 1-10 Precursor, Microsomal | Bilirubin [endoplasmic_reticulum] + 0.00440014 prot_D3Z7G0 [cytoplasm] + Uridine-5'-Diphosphate-Glucuronate [endoplasmic_reticulum] => Mono(Glucosyluronic Acid)Bilirubin [endoplasmic_reticulum] + Uridine Diphosphate [endoplasmic_reticulum] | several | - | Ugt1a10 | -
UDP-glucuronosyltransferase 1-10 precursor, microsomal | Bilirubin [endoplasmic_reticulum] + 0.0117232 prot_Q6XL46 [cytoplasm] + 2 Uridine-5'-Diphosphate-Glucuronate [endoplasmic_reticulum] => Bis(Beta-Glucosyluronate)Bilirubin [endoplasmic_reticulum] + 2 Uridine Diphosphate [endoplasmic_reticulum] | several | 2.4.1.95 | Ugt1a9 | -
UDP-glucuronosyltransferase 1-10 precursor, microsomal | Bilirubin [endoplasmic_reticulum] + 0.00440014 prot_D3Z7G0 [cytoplasm] + 2 Uridine-5'-Diphosphate-Glucuronate [endoplasmic_reticulum] => Bis(Beta-Glucosyluronate)Bilirubin [endoplasmic_reticulum] + 2 Uridine Diphosphate [endoplasmic_reticulum] | several | 2.4.1.95 | Ugt1a10 | -
UDP-glucuronosyltransferase 1-10 precursor, microsomal | Bilirubin [endoplasmic_reticulum] + 0.0035425 prot_D3YZE6 [cytoplasm] + 2 Uridine-5'-Diphosphate-Glucuronate [endoplasmic_reticulum] => Bis(Beta-Glucosyluronate)Bilirubin [endoplasmic_reticulum] + 2 Uridine Diphosphate [endoplasmic_reticulum] | several | 2.4.1.95 | Ugt1a6a | -
UDP-glucuronosyltransferase 1-10 precursor, microsomal | Bilirubin [endoplasmic_reticulum] + 3.64228 prot_D6RH94 [cytoplasm] + 2 Uridine-5'-Diphosphate-Glucuronate [endoplasmic_reticulum] => Bis(Beta-Glucosyluronate)Bilirubin [endoplasmic_reticulum] + 2 Uridine Diphosphate [endoplasmic_reticulum] | several | 2.4.1.95 | Ugt1a7c | -
UDP-glucuronosyltransferase 1-10 precursor, microsomal | Bilirubin [endoplasmic_reticulum] + 0.0117348 prot_K9J7B2 [cytoplasm] + 2 Uridine-5'-Diphosphate-Glucuronate [endoplasmic_reticulum] => Bis(Beta-Glucosyluronate)Bilirubin [endoplasmic_reticulum] + 2 Uridine Diphosphate [endoplasmic_reticulum] | several | 2.4.1.95 | Ugt1a6b | -
UDP-glucuronosyltransferase 1-10 precursor, microsomal | Bilirubin [endoplasmic_reticulum] + 0.0116537 prot_B2RT14 [cytoplasm] + 2 Uridine-5'-Diphosphate-Glucuronate [endoplasmic_reticulum] => Bis(Beta-Glucosyluronate)Bilirubin [endoplasmic_reticulum] + 2 Uridine Diphosphate [endoplasmic_reticulum] | several | 2.4.1.95 | Ugt1a5 | -
UDP-glucuronosyltransferase 1-10 precursor, microsomal | Bilirubin [endoplasmic_reticulum] + 0.0116948 prot_P70691 [cytoplasm] + 2 Uridine-5'-Diphosphate-Glucuronate [endoplasmic_reticulum] => Bis(Beta-Glucosyluronate)Bilirubin [endoplasmic_reticulum] + 2 Uridine Diphosphate [endoplasmic_reticulum] | several | 2.4.1.95 | Ugt1a2 | -
UDP-glucuronosyltransferase 1-10 precursor, microsomal | Bilirubin [endoplasmic_reticulum] + 0.0116487 prot_Q63886 [cytoplasm] + 2 Uridine-5'-Diphosphate-Glucuronate [endoplasmic_reticulum] => Bis(Beta-Glucosyluronate)Bilirubin [endoplasmic_reticulum] + 2 Uridine Diphosphate [endoplasmic_reticulum] | several | 2.4.1.95 | Ugt1a1 | -
UDP-glucuronosyltransferase 1-10 precursor, microsomal | Estrone [endoplasmic_reticulum] + 0.0117232 prot_Q6XL46 [cytoplasm] + Uridine-5'-Diphosphate-Glucuronate [endoplasmic_reticulum] => Estrone 3-Glucosiduronic Acid [endoplasmic_reticulum] + Uridine Diphosphate [endoplasmic_reticulum] | several | 2.4.1.17 | Ugt1a9 | -
UDP-glucuronosyltransferase 1-10 precursor, microsomal | Estrone [endoplasmic_reticulum] + 0.00440014 prot_D3Z7G0 [cytoplasm] + Uridine-5'-Diphosphate-Glucuronate [endoplasmic_reticulum] => Estrone 3-Glucosiduronic Acid [endoplasmic_reticulum] + Uridine Diphosphate [endoplasmic_reticulum] | several | 2.4.1.17 | Ugt1a10 | -
UDP-glucuronosyltransferase 1-10 precursor, microsomal | Androsterone [endoplasmic_reticulum] + 0.0117464 prot_Q3UEI8 [cytoplasm] + Uridine-5'-Diphosphate-Glucuronate [endoplasmic_reticulum] => Androsterone 3-Glucosiduronic Acid [endoplasmic_reticulum] + Uridine Diphosphate [endoplasmic_reticulum] | several | 2.4.1.17 | Ugt2b35 | -
UDP-glucuronosyltransferase 1-10 precursor, microsomal | Androsterone [endoplasmic_reticulum] + 0.0113713 prot_B7ZP03 [cytoplasm] + Uridine-5'-Diphosphate-Glucuronate [endoplasmic_reticulum] => Androsterone 3-Glucosiduronic Acid [endoplasmic_reticulum] + Uridine Diphosphate [endoplasmic_reticulum] | several | 2.4.1.17 | Ugt2b36 | -
UDP-glucuronosyltransferase 1-10 precursor, microsomal | Androsterone [endoplasmic_reticulum] + 0.0117232 prot_Q6XL46 [cytoplasm] + Uridine-5'-Diphosphate-Glucuronate [endoplasmic_reticulum] => Androsterone 3-Glucosiduronic Acid [endoplasmic_reticulum] + Uridine Diphosphate [endoplasmic_reticulum] | several | 2.4.1.17 | Ugt1a9 | -
UDP-glucuronosyltransferase 1-10 precursor, microsomal | Androsterone [endoplasmic_reticulum] + 0.00440014 prot_D3Z7G0 [cytoplasm] + Uridine-5'-Diphosphate-Glucuronate [endoplasmic_reticulum] => Androsterone 3-Glucosiduronic Acid [endoplasmic_reticulum] + Uridine Diphosphate [endoplasmic_reticulum] | several | 2.4.1.17 | Ugt1a10 | -
UDP-glucuronosyltransferase 1-10 precursor, microsomal | Androsterone [endoplasmic_reticulum] + 0.0118091 prot_Q8K169 [cytoplasm] + Uridine-5'-Diphosphate-Glucuronate [endoplasmic_reticulum] => Androsterone 3-Glucosiduronic Acid [endoplasmic_reticulum] + Uridine Diphosphate [endoplasmic_reticulum] | several | 2.4.1.17 | Ugt2b5 | -
UDP-glucuronosyltransferase 1-10 precursor, microsomal | Androsterone [endoplasmic_reticulum] + 0.0117978 prot_Q8VCN3 [cytoplasm] + Uridine-5'-Diphosphate-Glucuronate [endoplasmic_reticulum] => Androsterone 3-Glucosiduronic Acid [endoplasmic_reticulum] + Uridine Diphosphate [endoplasmic_reticulum] | several | 2.4.1.17 | Ugt2b37 | -
UDP-glucuronosyltransferase 1-10 precursor, microsomal | Androsterone [endoplasmic_reticulum] + 0.0118198 prot_Q91WH2 [cytoplasm] + Uridine-5'-Diphosphate-Glucuronate [endoplasmic_reticulum] => Androsterone 3-Glucosiduronic Acid [endoplasmic_reticulum] + Uridine Diphosphate [endoplasmic_reticulum] | several | 2.4.1.17 | Ugt2b38 | -
UDP-glucuronosyltransferase 1-10 precursor, microsomal | Androsterone [endoplasmic_reticulum] + 0.01167 prot_Q8R084 [cytoplasm] + Uridine-5'-Diphosphate-Glucuronate [endoplasmic_reticulum] => Androsterone 3-Glucosiduronic Acid [endoplasmic_reticulum] + Uridine Diphosphate [endoplasmic_reticulum] | several | 2.4.1.17 | Ugt2b1 | -
UDP-glucuronosyltransferase 1-10 precursor, microsomal | 0.0117232 prot_Q6XL46 [cytoplasm] + Testosterone [endoplasmic_reticulum] + Uridine-5'-Diphosphate-Glucuronate [endoplasmic_reticulum] => Testosterone 3-Glucosiduronic Acid [endoplasmic_reticulum] + Uridine Diphosphate [endoplasmic_reticulum] | several | 2.4.1.17 | Ugt1a9 | -
UDP-glucuronosyltransferase 1-10 precursor, microsomal | 0.00440014 prot_D3Z7G0 [cytoplasm] + Testosterone [endoplasmic_reticulum] + Uridine-5'-Diphosphate-Glucuronate [endoplasmic_reticulum] => Testosterone 3-Glucosiduronic Acid [endoplasmic_reticulum] + Uridine Diphosphate [endoplasmic_reticulum] | several | 2.4.1.17 | Ugt1a10 | -
UDP-glucuronosyltransferase 1-10 precursor, microsomal | 0.0118091 prot_Q8K169 [cytoplasm] + Testosterone [endoplasmic_reticulum] + Uridine-5'-Diphosphate-Glucuronate [endoplasmic_reticulum] => Testosterone 3-Glucosiduronic Acid [endoplasmic_reticulum] + Uridine Diphosphate [endoplasmic_reticulum] | several | 2.4.1.17 | Ugt2b5 | -
UDP-glucuronosyltransferase 1-10 precursor, microsomal | 0.0117978 prot_Q8VCN3 [cytoplasm] + Testosterone [endoplasmic_reticulum] + Uridine-5'-Diphosphate-Glucuronate [endoplasmic_reticulum] => Testosterone 3-Glucosiduronic Acid [endoplasmic_reticulum] + Uridine Diphosphate [endoplasmic_reticulum] | several | 2.4.1.17 | Ugt2b37 | -
UDP-glucuronosyltransferase 1-10 precursor, microsomal | 0.0118198 prot_Q91WH2 [cytoplasm] + Testosterone [endoplasmic_reticulum] + Uridine-5'-Diphosphate-Glucuronate [endoplasmic_reticulum] => Testosterone 3-Glucosiduronic Acid [endoplasmic_reticulum] + Uridine Diphosphate [endoplasmic_reticulum] | several | 2.4.1.17 | Ugt2b38 | -
UDP-glucuronosyltransferase 1-10 precursor, microsomal | Estradiol [endoplasmic_reticulum] + 0.0117232 prot_Q6XL46 [cytoplasm] + Uridine-5'-Diphosphate-Glucuronate [endoplasmic_reticulum] => 17Beta-Estradiol 3-Glucosiduronic Acid [endoplasmic_reticulum] + Uridine Diphosphate [endoplasmic_reticulum] | several | 2.4.1.17 | Ugt1a9 | -
UDP-glucuronosyltransferase 1-10 precursor, microsomal | Estradiol [endoplasmic_reticulum] + 0.00440014 prot_D3Z7G0 [cytoplasm] + Uridine-5'-Diphosphate-Glucuronate [endoplasmic_reticulum] => 17Beta-Estradiol 3-Glucosiduronic Acid [endoplasmic_reticulum] + Uridine Diphosphate [endoplasmic_reticulum] | several | 2.4.1.17 | Ugt1a10 | -
UDP-glucuronosyltransferase 1-10 precursor, microsomal | 3Alpha-Hydroxy-5Beta-Androstan-17-One [endoplasmic_reticulum] + 0.0117232 prot_Q6XL46 [cytoplasm] + Uridine-5'-Diphosphate-Glucuronate [endoplasmic_reticulum] => 3Alpha-Hydroxy-5Beta-Androstan-17-One 3-Glucosiduronic Acid [endoplasmic_reticulum] + Uridine Diphosphate [endoplasmic_reticulum] | several | 2.4.1.17 | Ugt1a9 | -
UDP-glucuronosyltransferase 1-10 precursor, microsomal | 3Alpha-Hydroxy-5Beta-Androstan-17-One [endoplasmic_reticulum] + 0.00440014 prot_D3Z7G0 [cytoplasm] + Uridine-5'-Diphosphate-Glucuronate [endoplasmic_reticulum] => 3Alpha-Hydroxy-5Beta-Androstan-17-One 3-Glucosiduronic Acid [endoplasmic_reticulum] + Uridine Diphosphate [endoplasmic_reticulum] | several | 2.4.1.17 | Ugt1a10 | -
UDP-glucuronosyltransferase 1-10 precursor, microsomal | Estriol [endoplasmic_reticulum] + 0.00972736 prot_E9PZ30 [cytoplasm] + Uridine-5'-Diphosphate-Glucuronate [endoplasmic_reticulum] => 16-Glucuronide-Estriol [endoplasmic_reticulum] + Uridine Diphosphate [endoplasmic_reticulum] | several | 2.4.1.17 | Ugt2b34 | -
UDP-glucuronosyltransferase 1-10 precursor, microsomal | Estriol [endoplasmic_reticulum] + 0.0117978 prot_Q8VCN3 [cytoplasm] + Uridine-5'-Diphosphate-Glucuronate [endoplasmic_reticulum] => 16-Glucuronide-Estriol [endoplasmic_reticulum] + Uridine Diphosphate [endoplasmic_reticulum] | several | 2.4.1.17 | Ugt2b37 | -
UDP-glucuronosyltransferase 1-10 precursor, microsomal | Estriol [endoplasmic_reticulum] + 0.0118091 prot_Q8K169 [cytoplasm] + Uridine-5'-Diphosphate-Glucuronate [endoplasmic_reticulum] => 16-Glucuronide-Estriol [endoplasmic_reticulum] + Uridine Diphosphate [endoplasmic_reticulum] | several | 2.4.1.17 | Ugt2b5 | -
UDP-glucuronosyltransferase 1-10 precursor, microsomal | Estriol [endoplasmic_reticulum] + 0.0113713 prot_B7ZP03 [cytoplasm] + Uridine-5'-Diphosphate-Glucuronate [endoplasmic_reticulum] => 16-Glucuronide-Estriol [endoplasmic_reticulum] + Uridine Diphosphate [endoplasmic_reticulum] | several | 2.4.1.17 | Ugt2b36 | -
UDP-glucuronosyltransferase 1-10 precursor, microsomal | Estriol [endoplasmic_reticulum] + 0.0117464 prot_Q3UEI8 [cytoplasm] + Uridine-5'-Diphosphate-Glucuronate [endoplasmic_reticulum] => 16-Glucuronide-Estriol [endoplasmic_reticulum] + Uridine Diphosphate [endoplasmic_reticulum] | several | 2.4.1.17 | Ugt2b35 | -
UDP-glucuronosyltransferase 1-10 precursor, microsomal | Estriol [endoplasmic_reticulum] + 0.01167 prot_Q8R084 [cytoplasm] + Uridine-5'-Diphosphate-Glucuronate [endoplasmic_reticulum] => 16-Glucuronide-Estriol [endoplasmic_reticulum] + Uridine Diphosphate [endoplasmic_reticulum] | several | 2.4.1.17 | Ugt2b1 | -
UDP-glucuronosyltransferase 1-10 precursor, microsomal | Estriol [endoplasmic_reticulum] + 0.0117232 prot_Q6XL46 [cytoplasm] + Uridine-5'-Diphosphate-Glucuronate [endoplasmic_reticulum] => 16-Glucuronide-Estriol [endoplasmic_reticulum] + Uridine Diphosphate [endoplasmic_reticulum] | several | 2.4.1.17 | Ugt1a9 | -
UDP-glucuronosyltransferase 1-10 precursor, microsomal | Estriol [endoplasmic_reticulum] + 0.00440014 prot_D3Z7G0 [cytoplasm] + Uridine-5'-Diphosphate-Glucuronate [endoplasmic_reticulum] => 16-Glucuronide-Estriol [endoplasmic_reticulum] + Uridine Diphosphate [endoplasmic_reticulum] | several | 2.4.1.17 | Ugt1a10 | -
UDP-glucuronosyltransferase 1-10 precursor, microsomal | 17Beta-Hydroxy-5Alpha-Androstan-3-One [endoplasmic_reticulum] + 0.0118091 prot_Q8K169 [cytoplasm] + Uridine-5'-Diphosphate-Glucuronate [endoplasmic_reticulum] => 5Alpha-Dihydrotestosterone Glucuronide [endoplasmic_reticulum] + Uridine Diphosphate [endoplasmic_reticulum] | several | - | Ugt2b5 | -
UDP-glucuronosyltransferase 1-10 precursor, microsomal | 17Beta-Hydroxy-5Alpha-Androstan-3-One [endoplasmic_reticulum] + 0.0117978 prot_Q8VCN3 [cytoplasm] + Uridine-5'-Diphosphate-Glucuronate [endoplasmic_reticulum] => 5Alpha-Dihydrotestosterone Glucuronide [endoplasmic_reticulum] + Uridine Diphosphate [endoplasmic_reticulum] | several | - | Ugt2b37 | -
UDP-glucuronosyltransferase 1-10 precursor, microsomal | 17Beta-Hydroxy-5Alpha-Androstan-3-One [endoplasmic_reticulum] + 0.0118198 prot_Q91WH2 [cytoplasm] + Uridine-5'-Diphosphate-Glucuronate [endoplasmic_reticulum] => 5Alpha-Dihydrotestosterone Glucuronide [endoplasmic_reticulum] + Uridine Diphosphate [endoplasmic_reticulum] | several | - | Ugt2b38 | -
3Alpha, 7Alpha, 12Alpha-Trihydroxy-5Beta-Cholest-24-Enoyl Coenzyme A Hydratase | 3Alpha,7Alpha,12Alpha-Trihydroxy-5Beta-Cholest-24-Enoyl Coenzyme A [mitochondrion] + H2O [mitochondrion] + 0.112645 prot_P51660 [cytoplasm] => (24R,25R)-3Alpha,7Alpha,12Alpha,24-Tetrahydroxy-5Beta-Cholestan-26-Oyl Coenzyme A [mitochondrion] | several | - | Hsd17b4 | -
3-Hydroxyacyl Coenzyme A Dehydrogenase | (24R,25R)-3Alpha,7Alpha,12Alpha,24-Tetrahydroxy-5Beta-Cholestan-26-Oyl Coenzyme A [mitochondrion] + NAD+ [mitochondrion] + 1.87659 prot_A2AFQ2 [cytoplasm] => 3A,7A,12A-Trihydroxy-5B-24-Oxocholestanoyl Coenzyme A [mitochondrion] + H+ [mitochondrion] + NADH [mitochondrion] | several | - | Hsd17b10 | -
3-Hydroxyacyl Coenzyme A Dehydrogenase (reversible) | 3A,7A,12A-Trihydroxy-5B-24-Oxocholestanoyl Coenzyme A [mitochondrion] + H+ [mitochondrion] + NADH [mitochondrion] + 1.87659 prot_A2AFQ2 [cytoplasm] => (24R,25R)-3Alpha,7Alpha,12Alpha,24-Tetrahydroxy-5Beta-Cholestan-26-Oyl Coenzyme A [mitochondrion] + NAD+ [mitochondrion] | several | - | Hsd17b10 | -
3-Hydroxyacyl Coenzyme A Dehydrogenase | (24R,25R)-3Alpha,7Alpha,12Alpha,24-Tetrahydroxy-5Beta-Cholestan-26-Oyl Coenzyme A [mitochondrion] + NAD+ [mitochondrion] + 0.00405221 prot_Q8BMS1 [cytoplasm] => 3A,7A,12A-Trihydroxy-5B-24-Oxocholestanoyl Coenzyme A [mitochondrion] + H+ [mitochondrion] + NADH [mitochondrion] | several | - | Hadha | -
3-Hydroxyacyl Coenzyme A Dehydrogenase (reversible) | 3A,7A,12A-Trihydroxy-5B-24-Oxocholestanoyl Coenzyme A [mitochondrion] + H+ [mitochondrion] + NADH [mitochondrion] + 0.00405221 prot_Q8BMS1 [cytoplasm] => (24R,25R)-3Alpha,7Alpha,12Alpha,24-Tetrahydroxy-5Beta-Cholestan-26-Oyl Coenzyme A [mitochondrion] + NAD+ [mitochondrion] | several | - | Hadha | -
3-Hydroxyacyl Coenzyme A Dehydrogenase | (24R,25R)-3Alpha,7Alpha,12Alpha,24-Tetrahydroxy-5Beta-Cholestan-26-Oyl Coenzyme A [mitochondrion] + NAD+ [mitochondrion] + 0.00526876 prot_Q61425 [cytoplasm] => 3A,7A,12A-Trihydroxy-5B-24-Oxocholestanoyl Coenzyme A [mitochondrion] + H+ [mitochondrion] + NADH [mitochondrion] | several | - | Hadh | -
3-Hydroxyacyl Coenzyme A Dehydrogenase (reversible) | 3A,7A,12A-Trihydroxy-5B-24-Oxocholestanoyl Coenzyme A [mitochondrion] + H+ [mitochondrion] + NADH [mitochondrion] + 0.00526876 prot_Q61425 [cytoplasm] => (24R,25R)-3Alpha,7Alpha,12Alpha,24-Tetrahydroxy-5Beta-Cholestan-26-Oyl Coenzyme A [mitochondrion] + NAD+ [mitochondrion] | several | - | Hadh | -
HMR 1927 | Cholesterol [mitochondrion] + H+ [mitochondrion] + NADPH [mitochondrion] + Oxygen [mitochondrion] + 1.57187 prot_D6RG57 [cytoplasm] => Cholest-5-En-3Beta,22R-Diol [mitochondrion] + H2O [mitochondrion] + NADP+ [mitochondrion] | several | - | Coq6 | -
22Beta-Hydroxycholesterol:Oxygen Oxidoreductase (Side-Chain-Cleaving) | Cholest-5-En-3Beta,22R-Diol [mitochondrion] + H+ [mitochondrion] + NADPH [mitochondrion] + Oxygen [mitochondrion] + 2.30851 prot_A0A087WRA8 [cytoplasm] => Cholest-5-En-3Beta,20R,22R-Triol [mitochondrion] + H2O [mitochondrion] + NADP+ [mitochondrion] | several | - | Cyp11a1 | -
20Alpha, 22Beta-Dihydroxycholesterol, Ferredoxin:Oxygen Oxidoreductase (Side-Chain-Cleaving) | Cholest-5-En-3Beta,20R,22R-Triol [mitochondrion] + H+ [mitochondrion] + NADPH [mitochondrion] + Oxygen [mitochondrion] + 2.30851 prot_A0A087WRA8 [cytoplasm] => 4-Methylpentanal [mitochondrion] + 2 H2O [mitochondrion] + NADP+ [mitochondrion] + Pregnenolone [mitochondrion] | several | - | Cyp11a1 | -
HMR 1927 | Cholesterol [mitochondrion] + H+ [mitochondrion] + NADPH [mitochondrion] + Oxygen [mitochondrion] + 0.113145 prot_A0A1B0GSV7 [cytoplasm] => Cholest-5-En-3Beta,22R-Diol [mitochondrion] + H2O [mitochondrion] + NADP+ [mitochondrion] | several | - | Cyp2e1 | -
HMR 1927 | Cholesterol [mitochondrion] + H+ [mitochondrion] + NADPH [mitochondrion] + Oxygen [mitochondrion] + 17.4979 prot_B2RSR0 [cytoplasm] => Cholest-5-En-3Beta,22R-Diol [mitochondrion] + H2O [mitochondrion] + NADP+ [mitochondrion] | several | - | Cyp4v3 | -
21-Deoxycortisol, Hydrogen-Donor:Oxygen Oxidoreductase (21-Hydroxylating) | Cortisol + H2O + NADP+ + 3.84417 prot_A0A0R4J048 => 4-Pregnene-11Beta,17Alpha-Diol-3,20-Dione + H+ + NADPH + Oxygen | cytoplasm | - | Cyp21a1 | -
Steroid, Hydrogen-Donor:Oxygen Oxidoreductase (17-Alpha-Hydroxylating) | 4-Pregnene-11Beta,17Alpha-Diol-3,20-Dione + H2O + NADP+ + 0.112296 prot_A0A494B9N2 => 11Beta-Hydroxyprogesterone + H+ + NADPH + Oxygen | cytoplasm | - | Cyp17a1 | -
11Beta-Hydroxyprogesterone, Hydrogen-Donor:Oxygen Oxidoreductase (21-Hydroxylating) | 11Beta-Hydroxyprogesterone + H+ + NADPH + Oxygen + 3.84417 prot_A0A0R4J048 => Corticosterone + H2O + NADP+ | cytoplasm | - | Cyp21a1 | -
11Beta-Hydroxysteroid Dehydrogenase | Cortisol + NADP+ + 34.5161 prot_F2Z3U6 => Cortisone + H+ + NADPH | cytoplasm | - | Hsd11b1 | -
Cytochrome P450 11A1, mitochondrial [Precursor] | Cholesterol [mitochondrion] + H+ [mitochondrion] + NADPH [mitochondrion] + 2 Oxygen [mitochondrion] + 8.85758 prot_A0A087WRA8 [cytoplasm] => 4-Methylpentanal [mitochondrion] + 2 H2O [mitochondrion] + NADP+ [mitochondrion] + Pregnenolone [mitochondrion] | several | - | Cyp11a1 | -
Steroid 11-beta-hydroxylase | 11-Deoxycorticosterone [mitochondrion] + H+ [mitochondrion] + NADPH [mitochondrion] + Oxygen [mitochondrion] + 8.70871 prot_P15539 [cytoplasm] => Corticosterone [mitochondrion] + H2O [mitochondrion] + NADP+ [mitochondrion] | several | - | Cyp11b2 | -
Corticosterone 18-Monooxygenase | Corticosterone [mitochondrion] + H+ [mitochondrion] + NADPH [mitochondrion] + Oxygen [mitochondrion] + 424.361 prot_Q3TG86 [cytoplasm] => 18-Hydroxycorticosterone [mitochondrion] + H2O [mitochondrion] + NADP+ [mitochondrion] | several | - | Cyp11b1 | -
Corticosterone 18-Monooxygenase | 18-Hydroxycorticosterone [mitochondrion] + H+ [mitochondrion] + NADPH [mitochondrion] + Oxygen [mitochondrion] + 8.76548 prot_Q3TG86 [cytoplasm] => Aldosterone [mitochondrion] + 2 H2O [mitochondrion] + NADP+ [mitochondrion] | several | - | Cyp11b1 | -
Steroid 11-beta-hydroxylase | 11-Deoxycortisol [mitochondrion] + H+ [mitochondrion] + NADPH [mitochondrion] + Oxygen [mitochondrion] + 95.4308 prot_P15539 [cytoplasm] => Cortisol [mitochondrion] + H2O [mitochondrion] + NADP+ [mitochondrion] | several | 1.14.15.4 | Cyp11b2 | -
Steroid 11-beta-hydroxylase | 11-Deoxycorticosterone [mitochondrion] + H+ [mitochondrion] + NADPH [mitochondrion] + 2 Oxygen [mitochondrion] + 8.76548 prot_Q3TG86 [cytoplasm] => Aldosterone [mitochondrion] + 2 H2O [mitochondrion] + NADP+ [mitochondrion] | several | - | Cyp11b1 | -
Steryl-sulfatase | 3Beta-Hydroxyandrost-5-En-17-One 3-Sulfate [endoplasmic_reticulum] + H2O [endoplasmic_reticulum] + 0.353958 prot_A0AAA9WWD8 [cytoplasm] => 3Beta-Hydroxyandrost-5-En-17-One [endoplasmic_reticulum] + H+ [endoplasmic_reticulum] + Sulfate [endoplasmic_reticulum] | several | 3.1.6.2 | Sts | -
3 beta-hydroxysteroid dehydrogenase/delta 5-->4-isomerase type I | 3Beta-Hydroxyandrost-5-En-17-One [endoplasmic_reticulum] + NAD+ [endoplasmic_reticulum] + 0.00238145 prot_P26149 [cytoplasm] => Androst-4-Ene-3,17-Dione [endoplasmic_reticulum] + H+ [endoplasmic_reticulum] + NADH [endoplasmic_reticulum] | several | 5.3.3.1 | Hsd3b2 | -
17-beta-hydroxysteroid dehydrogenase | Androst-4-Ene-3,17-Dione [endoplasmic_reticulum] + H+ [endoplasmic_reticulum] + NADH [endoplasmic_reticulum] + 2.76693 prot_P51658 [cytoplasm] => NAD+ [endoplasmic_reticulum] + Testosterone [endoplasmic_reticulum] | several | 1.1.1.51 | Hsd17b2 | -
Aromatase | NADPH [endoplasmic_reticulum] + 2 Oxygen [endoplasmic_reticulum] + 0.402731 prot_C3UPC8 [cytoplasm] + Testosterone [endoplasmic_reticulum] => Estradiol [endoplasmic_reticulum] + Formate [endoplasmic_reticulum] + 2 H2O [endoplasmic_reticulum] + NADP+ [endoplasmic_reticulum] | several | - | Cyp19a1 | -
ESTRr | Estradiol [endoplasmic_reticulum] + H+ [endoplasmic_reticulum] + NADPH [endoplasmic_reticulum] + Oxygen [endoplasmic_reticulum] + 0.912804 prot_standard [cytoplasm] => Estriol [endoplasmic_reticulum] + H2O [endoplasmic_reticulum] + NADP+ [endoplasmic_reticulum] | several | - | - | -
Cytochrome P450 1B1 | Estradiol [endoplasmic_reticulum] + H+ [endoplasmic_reticulum] + NADPH [endoplasmic_reticulum] + Oxygen [endoplasmic_reticulum] + 217.043 prot_Q8BRY0 [cytoplasm] => H2O [endoplasmic_reticulum] + 4-Hydroxyestradiol [endoplasmic_reticulum] + NADP+ [endoplasmic_reticulum] | several | - | Cyp1b1 | -
Cytochrome P450 1B1 | Estradiol [endoplasmic_reticulum] + H+ [endoplasmic_reticulum] + NADPH [endoplasmic_reticulum] + Oxygen [endoplasmic_reticulum] + 0.13059 prot_D3Z707 [cytoplasm] => H2O [endoplasmic_reticulum] + 4-Hydroxyestradiol [endoplasmic_reticulum] + NADP+ [endoplasmic_reticulum] | several | - | Cyp3a25 | -
Cytochrome P450 1B1 | Estradiol [endoplasmic_reticulum] + H+ [endoplasmic_reticulum] + NADPH [endoplasmic_reticulum] + Oxygen [endoplasmic_reticulum] + 0.526455 prot_Q3UW87 [cytoplasm] => H2O [endoplasmic_reticulum] + 4-Hydroxyestradiol [endoplasmic_reticulum] + NADP+ [endoplasmic_reticulum] | several | - | Cyp3a13 | -
Cytochrome P450 1B1 | Estradiol [endoplasmic_reticulum] + H+ [endoplasmic_reticulum] + NADPH [endoplasmic_reticulum] + Oxygen [endoplasmic_reticulum] + 0.357375 prot_Q2KHL4 [cytoplasm] => H2O [endoplasmic_reticulum] + 4-Hydroxyestradiol [endoplasmic_reticulum] + NADP+ [endoplasmic_reticulum] | several | - | Cyp3a16 | -
Cytochrome P450 1B1 | Estradiol [endoplasmic_reticulum] + H+ [endoplasmic_reticulum] + NADPH [endoplasmic_reticulum] + Oxygen [endoplasmic_reticulum] + 3.34191 prot_Q9EQW4 [cytoplasm] => H2O [endoplasmic_reticulum] + 4-Hydroxyestradiol [endoplasmic_reticulum] + NADP+ [endoplasmic_reticulum] | several | - | Cyp3a44 | -
Cytochrome P450 1B1 | Estradiol [endoplasmic_reticulum] + H+ [endoplasmic_reticulum] + NADPH [endoplasmic_reticulum] + Oxygen [endoplasmic_reticulum] + 0.304686 prot_Q3UEN8 [cytoplasm] => H2O [endoplasmic_reticulum] + 4-Hydroxyestradiol [endoplasmic_reticulum] + NADP+ [endoplasmic_reticulum] | several | - | Cyp3a11 | -
Cytochrome P450 1B1 | Estradiol [endoplasmic_reticulum] + H+ [endoplasmic_reticulum] + NADPH [endoplasmic_reticulum] + Oxygen [endoplasmic_reticulum] + 0.228801 prot_A0A0G2JE14 [cytoplasm] => H2O [endoplasmic_reticulum] + 4-Hydroxyestradiol [endoplasmic_reticulum] + NADP+ [endoplasmic_reticulum] | several | - | Cyp3a59 | -
Cytochrome P450 1B1 | Estradiol [endoplasmic_reticulum] + H+ [endoplasmic_reticulum] + NADPH [endoplasmic_reticulum] + Oxygen [endoplasmic_reticulum] + 1.23229 prot_D3YYZ0 [cytoplasm] => H2O [endoplasmic_reticulum] + 4-Hydroxyestradiol [endoplasmic_reticulum] + NADP+ [endoplasmic_reticulum] | several | - | Cyp3a57 | -
Cytochrome P450 1B1 | Estradiol [endoplasmic_reticulum] + H+ [endoplasmic_reticulum] + NADPH [endoplasmic_reticulum] + Oxygen [endoplasmic_reticulum] + 0.224103 prot_Q9JMA7 [cytoplasm] => H2O [endoplasmic_reticulum] + 4-Hydroxyestradiol [endoplasmic_reticulum] + NADP+ [endoplasmic_reticulum] | several | - | Cyp3a41b | -
Cytochrome p450 P450 3A43 | H+ [endoplasmic_reticulum] + NADPH [endoplasmic_reticulum] + Oxygen [endoplasmic_reticulum] + 0.402731 prot_C3UPC8 [cytoplasm] + Testosterone [endoplasmic_reticulum] => H2O [endoplasmic_reticulum] + NADP+ [endoplasmic_reticulum] + W Hydroxy Testosterone [endoplasmic_reticulum] | several | 1.14.14.1 | Cyp19a1 | -
Cytochrome p450 P450 3A7 | H+ [endoplasmic_reticulum] + NADPH [endoplasmic_reticulum] + Oxygen [endoplasmic_reticulum] + 0.526455 prot_Q3UW87 [cytoplasm] + Testosterone [endoplasmic_reticulum] => 6-Beta-Hydroxy Testosterone [endoplasmic_reticulum] + H2O [endoplasmic_reticulum] + NADP+ [endoplasmic_reticulum] | several | - | Cyp3a13 | -
3-oxo-5-alpha-steroid 4-dehydrogenase | H+ [endoplasmic_reticulum] + NADPH [endoplasmic_reticulum] + 0.0162074 prot_Q99N99 [cytoplasm] + Testosterone [endoplasmic_reticulum] => 17Beta-Hydroxy-5Alpha-Androstan-3-One [endoplasmic_reticulum] + NADP+ [endoplasmic_reticulum] | several | 1.3.1.3 | Srd5a2 | -
3-oxo-5-alpha-steroid 4-dehydrogenase | H+ [endoplasmic_reticulum] + NADPH [endoplasmic_reticulum] + 0.0166485 prot_A0A0R4J136 [cytoplasm] + Testosterone [endoplasmic_reticulum] => 17Beta-Hydroxy-5Alpha-Androstan-3-One [endoplasmic_reticulum] + NADP+ [endoplasmic_reticulum] | several | 1.3.1.3 | Srd5a1 | -